Mergem of draft translated to metanetx (mergem v1.1.0) (natJimenez/eukaryo_methods): guanosine deoxyribonucleotides de novo biosynthesis II
Organism: an organism or community that the file does not name
3 reactions and 24 genes.
The model file names no subsystems; reactions are grouped by the subsystem or pathway that their identifiers have in BiGG, VMH, KEGG or MetaCyc, so a group may be only a fragment of its pathway.

- GDP + a reduced thioredoxin => H2O + dGDP + an oxidized thioredoxin in the cytosol. GDP reductase, encoded by gp_EGW__ZERO____NINE____NINE____EIGHT____SEVEN______FOUR____SIX______ONE__ or gp_EGW__ZERO____NINE____FIVE____SIX____FIVE______FOUR____SIX______ONE__ or gp_EGW__ZERO____ZERO____ZERO____ONE____FIVE______FOUR____SIX______ONE__ or gp_EGV__NINE____SIX____TWO____NINE____ZERO______FOUR____SIX______ONE__.
- dGDP + ATP => dGTP + ADP in the cytosol. nucleoside diphosphate kinase, encoded by gp_EGV__NINE____THREE____FIVE____EIGHT____EIGHT______FOUR____SIX______ONE__ or gp_EGW__ZERO____FOUR____FOUR____TWO____FIVE______FOUR____SIX______ONE__ or gp_EGW__ONE____ONE____TWO____SIX____ONE______FOUR____SIX______ONE__ or gp_EGV__NINE____FIVE____ZERO____FIVE____TWO______FOUR____SIX______ONE__ or gp_EGW__ONE____ONE____ZERO____ZERO____NINE______FOUR____SIX______ONE__ or gp_EGW__ZERO____SIX____ZERO____SEVEN____EIGHT______FOUR____SIX______ONE__ or gp_EGW__ZERO____EIGHT____TWO____SIX____EIGHT______FOUR____SIX______ONE__ or gp_EGW__ZERO____SEVEN____SIX____SEVEN____FOUR______FOUR____SIX______ONE__ or gp_EGW__ZERO____FOUR____THREE____SIX____FIVE______FOUR____SIX______ONE__ or gp_EGW__ZERO____THREE____FOUR____SEVEN____SEVEN______FOUR____SIX______ONE__ or gp_EGW__ZERO____EIGHT____TWO____SIX____SEVEN______FOUR____SIX______ONE__ or gp_EGV__NINE____EIGHT____SEVEN____FOUR____SEVEN______FOUR____SIX______ONE__ or gp_EGV__NINE____NINE____SEVEN____FIVE____ONE______FOUR____SIX______ONE__ or gp_EGW__ZERO____ONE____TWO____FIVE____FIVE______FOUR____SIX______ONE__ or gp_EGV__NINE____EIGHT____EIGHT____FIVE____THREE______FOUR____SIX______ONE__ or gp_EGW__ZERO____TWO____ZERO____EIGHT____SEVEN______FOUR____SIX______ONE__ or gp_EGW__ZERO____FIVE____FOUR____SIX____SEVEN______FOUR____SIX______ONE__ or gp_EGW__ZERO____TWO____SIX____SIX____ZERO______FOUR____SIX______ONE__ or gp_EGW__ONE____THREE____NINE____THREE____THREE______FOUR____SIX______ONE__ or gp_EGV__NINE____TWO____ONE____FOUR____TWO______FOUR____SIX______ONE__.
- GDP + a reduced NrdH glutaredoxin-like protein => dGDP + H2O + an oxidized NrdH glutaredoxin-like protein in the cytosol. 2'-deoxyguanosine 5'-diphosphate:oxidized NrdH glutaredoxin-like protein oxidoreductase, encoded by gp_EGW__ZERO____ZERO____ZERO____ONE____FIVE______FOUR____SIX______ONE__ or gp_EGW__ZERO____NINE____NINE____EIGHT____SEVEN______FOUR____SIX______ONE__ or gp_EGW__ZERO____NINE____FIVE____SIX____FIVE______FOUR____SIX______ONE__ or gp_EGV__NINE____SIX____TWO____NINE____ZERO______FOUR____SIX______ONE__.

Genes: gp_EGV__NINE____THREE____FIVE____EIGHT____EIGHT______FOUR____SIX______ONE__, gp_EGW__ZERO____FOUR____FOUR____TWO____FIVE______FOUR____SIX______ONE__, gp_EGW__ONE____ONE____TWO____SIX____ONE______FOUR____SIX______ONE__, gp_EGV__NINE____FIVE____ZERO____FIVE____TWO______FOUR____SIX______ONE__, gp_EGW__ONE____ONE____ZERO____ZERO____NINE______FOUR____SIX______ONE__, gp_EGW__ZERO____SIX____ZERO____SEVEN____EIGHT______FOUR____SIX______ONE__, gp_EGW__ZERO____EIGHT____TWO____SIX____EIGHT______FOUR____SIX______ONE__, gp_EGW__ZERO____SEVEN____SIX____SEVEN____FOUR______FOUR____SIX______ONE__, gp_EGW__ZERO____FOUR____THREE____SIX____FIVE______FOUR____SIX______ONE__, gp_EGW__ZERO____THREE____FOUR____SEVEN____SEVEN______FOUR____SIX______ONE__, gp_EGW__ZERO____EIGHT____TWO____SIX____SEVEN______FOUR____SIX______ONE__, gp_EGV__NINE____EIGHT____SEVEN____FOUR____SEVEN______FOUR____SIX______ONE__, gp_EGV__NINE____NINE____SEVEN____FIVE____ONE______FOUR____SIX______ONE__, gp_EGW__ZERO____ONE____TWO____FIVE____FIVE______FOUR____SIX______ONE__, gp_EGV__NINE____EIGHT____EIGHT____FIVE____THREE______FOUR____SIX______ONE__, gp_EGW__ZERO____TWO____ZERO____EIGHT____SEVEN______FOUR____SIX______ONE__, gp_EGW__ZERO____FIVE____FOUR____SIX____SEVEN______FOUR____SIX______ONE__, gp_EGW__ZERO____TWO____SIX____SIX____ZERO______FOUR____SIX______ONE__, gp_EGW__ONE____THREE____NINE____THREE____THREE______FOUR____SIX______ONE__, gp_EGV__NINE____TWO____ONE____FOUR____TWO______FOUR____SIX______ONE__, gp_EGW__ZERO____NINE____NINE____EIGHT____SEVEN______FOUR____SIX______ONE__, gp_EGW__ZERO____NINE____FIVE____SIX____FIVE______FOUR____SIX______ONE__, gp_EGW__ZERO____ZERO____ZERO____ONE____FIVE______FOUR____SIX______ONE__, gp_EGV__NINE____SIX____TWO____NINE____ZERO______FOUR____SIX______ONE__